Cardiolipin Biosynthesis CL(8:0/i-15:0/i-15:0/16:0) (SMP0506374)

Organism: Mus musculus
Category: Metabolite Pathway / Metabolic

Summary:
Cardiolipin (CL) is an important component of the inner mitochondrial membrane where it constitutes about 20% of the total lipid composition. It is essential for the optimal function of numerous enzymes that are involved in mitochondrial energy metabolism (Wikipedia). Cardiolipin biosynthesis occurs mainly in the mitochondria, but there also exists an alternative synthesis route for CDP-diacylglycerol that takes place in the endoplasmic reticulum. This second route may supplement this pathway. All membrane-localized enzymes are coloured dark green in the image. First, dihydroxyacetone phosphate (or glycerone phosphate) from glycolysis is used by the cytosolic enzyme glycerol-3-phosphate dehydrogenase [NAD(+)] to synthesize sn-glycerol 3-phosphate. Second, the mitochondrial outer membrane enzyme glycerol-3-phosphate acyltransferase esterifies an acyl-group to the sn-1 position of sn-glycerol 3-phosphate to form 1-acyl-sn-glycerol 3-phosphate (lysophosphatidic acid or LPA). Third, the enzyme 1-acyl-sn-glycerol-3-phosphate acyltransferase converts LPA into phosphatidic acid (PA or 1,2-diacyl-sn-glycerol 3-phosphate) by esterifying an acyl-group to the sn-2 position of the glycerol backbone. PA is then transferred to the inner mitochondrial membrane to continue cardiolipin synthesis. Fourth, magnesium-dependent phosphatidate cytidylyltransferase catalyzes the conversion of PA into CDP-diacylglycerol. Fifth, CDP-diacylglycerol--glycerol-3-phosphate 3-phosphatidyltransferase synthesizes phosphatidylglycerophosphate (PGP). Sixth, phosphatidylglycerophosphatase and protein-tyrosine phosphatase dephosphorylates PGP to form phosphatidylglycerol (PG). Last, cardiolipin synthase catalyzes the synthesis of cardiolipin by transferring a phosphatidyl group from a second CDP-diacylglycerol to PG. It requires a divalent metal cation cofactor.

Reactions among these elements:
1. Dihydroxyacetone phosphate + NADH => Glycerol 3-phosphate + NAD; catalysed by Glycerol-3-phosphate dehydrogenase [NAD(+)], cytoplasmic (Gpd1)
2. Octanoyl-CoA + Glycerol 3-phosphate => Coenzyme A + LysoPA(8:0/0:0); catalysed by Glycerol-3-phosphate acyltransferase (Gpam)
3. LysoPA(8:0/0:0) + Isopentadecanoyl-CoA => Coenzyme A + PA(8:0/i-15:0); catalysed by 1-Acyl-sn-glycerol-3-phosphate acyltransferase epsilon

Proteins:
Glycerol-3-phosphate dehydrogenase [NAD(+)], cytoplasmic (Gpd1, P13707); 1-Acyl-sn-glycerol-3-phosphate acyltransferase epsilon (Agpat5, Q9D1E8); Phosphatidate cytidylyltransferase 2 (Cds2, Q99L43); CDP-diacylglycerol--glycerol-3-phosphate 3-phosphatidyltransferase, mitochondrial (Pgs1, Q8BHF7); Phosphatidylglycerophosphatase and protein-tyrosine phosphatase 1 (Ptpmt1, Q66GT5)

Metabolites:
Cytidine monophosphate; Cytidine triphosphate; Dihydroxyacetone phosphate; Glycerol 3-phosphate; Isopentadecanoyl-CoA; LysoPA(8:0/0:0); NAD; NADH; Octanoyl-CoA; PA(8:0/i-15:0); PG(16:0/16:0)

References:
PMID 3027100, PMID 3755721, PMID 3015943, PMID 1721057, PMID 16682971, PMID 16141072